Cardiolipin Biosynthesis CL(20:4(5Z,8Z,11Z,14Z)/22:5(7Z,10Z,13Z,16Z,19Z)/16:1(9Z)/16:1(9Z)) (SMP0254858)

Organism: Homo sapiens
Category: Metabolite Pathway / Metabolic

Summary:
Cardiolipin (CL) is an important component of the inner mitochondrial membrane where it constitutes about 20% of the total lipid composition. It is essential for the optimal function of numerous enzymes that are involved in mitochondrial energy metabolism (Wikipedia). Cardiolipin biosynthesis occurs mainly in the mitochondria, but there also exists an alternative synthesis route for CDP-diacylglycerol that takes place in the endoplasmic reticulum. This second route may supplement this pathway. All membrane-localized enzymes are coloured dark green in the image. First, dihydroxyacetone phosphate (or glycerone phosphate) from glycolysis is used by the cytosolic enzyme glycerol-3-phosphate dehydrogenase [NAD(+)] to synthesize sn-glycerol 3-phosphate. Second, the mitochondrial outer membrane enzyme glycerol-3-phosphate acyltransferase esterifies an acyl-group to the sn-1 position of sn-glycerol 3-phosphate to form 1-acyl-sn-glycerol 3-phosphate (lysophosphatidic acid or LPA). Third, the enzyme 1-acyl-sn-glycerol-3-phosphate acyltransferase converts LPA into phosphatidic acid (PA or 1,2-diacyl-sn-glycerol 3-phosphate) by esterifying an acyl-group to the sn-2 position of the glycerol backbone. PA is then transferred to the inner mitochondrial membrane to continue cardiolipin synthesis. Fourth, magnesium-dependent phosphatidate cytidylyltransferase catalyzes the conversion of PA into CDP-diacylglycerol. Fifth, CDP-diacylglycerol--glycerol-3-phosphate 3-phosphatidyltransferase synthesizes phosphatidylglycerophosphate (PGP). Sixth, phosphatidylglycerophosphatase and protein-tyrosine phosphatase dephosphorylates PGP to form phosphatidylglycerol (PG). Last, cardiolipin synthase catalyzes the synthesis of cardiolipin by transferring a phosphatidyl group from a second CDP-diacylglycerol to PG. It requires a divalent metal cation cofactor.

Reactions among these elements:
1. Dihydroxyacetone phosphate + NADH => Glycerol 3-phosphate + NAD; catalysed by Glycerol-3-phosphate dehydrogenase [NAD(+)], cytoplasmic (GPD1)
2. Arachidonyl-CoA + Glycerol 3-phosphate => Coenzyme A + LysoPA(20:4(5Z,8Z,11Z,14Z)/0:0); catalysed by Glycerol-3-phosphate acyltransferase (GPAM)
3. LysoPA(20:4(5Z,8Z,11Z,14Z)/0:0) + Clupanodonoyl-CoA => PA(20:4(5Z,8Z,11Z,14Z)/22:5(7Z,10Z,13Z,16Z,19Z)) + Coenzyme A; catalysed by 1-Acyl-sn-glycerol-3-phosphate acyltransferase epsilon (AGPAT5)
4. Cytidine triphosphate + PA(20:4(5Z,8Z,11Z,14Z)/22:5(7Z,10Z,13Z,16Z,19Z)) => Pyrophosphate + CDP-DG(20:4(5Z,8Z,11Z,14Z)/22:5(7Z,10Z,13Z,16Z,19Z)); catalysed by Phosphatidate cytidylyltransferase 2 (CDS2)
5. CDP-DG(20:4(5Z,8Z,11Z,14Z)/22:5(7Z,10Z,13Z,16Z,19Z)) + Glycerol 3-phosphate => PGP(20:4(5Z,8Z,11Z,14Z)/22:5(7Z,10Z,13Z,16Z,19Z)) + Cytidine monophosphate; catalysed by CDP-diacylglycerol--glycerol-3-phosphate 3-phosphatidyltransferase, mitochondrial (PGS1)

Proteins:
Glycerol-3-phosphate dehydrogenase [NAD(+)], cytoplasmic (GPD1, P21695); 1-Acyl-sn-glycerol-3-phosphate acyltransferase epsilon (AGPAT5, Q9NUQ2); Phosphatidate cytidylyltransferase 2 (CDS2, O95674); CDP-diacylglycerol--glycerol-3-phosphate 3-phosphatidyltransferase, mitochondrial (PGS1, Q32NB8); Phosphatidylglycerophosphatase and protein-tyrosine phosphatase 1 (PTPMT1, Q8WUK0); Cardiolipin synthase (CRLS1, Q9UJA2); Glycerol-3-phosphate acyltransferase

Genes in the diagram:
GPAM

Metabolites:
Arachidonyl-CoA; CDP-DG(16:1(9Z)/16:1(9Z)); CDP-DG(20:4(5Z,8Z,11Z,14Z)/22:5(7Z,10Z,13Z,16Z,19Z)); Clupanodonoyl-CoA; Coenzyme A; Cytidine monophosphate; Cytidine triphosphate; Dihydroxyacetone phosphate; Glycerol 3-phosphate; Hydrogen Ion; LysoPA(20:4(5Z,8Z,11Z,14Z)/0:0); NAD; NADH; PA(20:4(5Z,8Z,11Z,14Z)/22:5(7Z,10Z,13Z,16Z,19Z)); PG(16:0/16:0); PGP(20:4(5Z,8Z,11Z,14Z)/22:5(7Z,10Z,13Z,16Z,19Z)); Phosphate; Pyrophosphate; Water

References:
PMID 16678169, PMID 21173190, PMID 22409430, PMID 16460752, PMID 24549054, PMID 7772607, PMID 14702039, PMID 17974005